Xanthomonas_axonopodis_pv__manihotis_str__CIO151_SEED_model (davidoctaviobotero/Xpm_metabolic_model): Histidine metabolism
Organism: Xanthomonas axonopodis
19 reactions and 25 genes.
The model file names no subsystems; reactions are grouped by the subsystem or pathway that their identifiers have in BiGG, VMH, KEGG or MetaCyc, so a group may be only a fragment of its pathway.

1. 5-Amino-2-oxopentanoate:2-oxoglutarate aminotransferase (rxn02320_c0), EC 2.6.1.9
   2-Oxoglutarate + L-histidinol-phosphate ⇌ L-Glutamate + imidazole acetol-phosphate  (cytosol_0)
   Genes: unknown gene and fig|1185660.4.peg.1874

2. N-Formyl-L-glutamate amidohydrolase (rxn00375_c0), EC 3.5.1.68
   H2O + N-Formyl-L-glutamate ⇌ L-Glutamate + Formate  (cytosol_0)
   Genes: fig|1185660.4.peg.1497

3. N-Formimino-L-glutamate formiminohydrolase (rxn01639_c0), EC 3.5.3.8
   L-Glutamate + Formamide → H2O + N-Formimino-L-glutamate  (cytosol_0)
   Genes: fig|1185660.4.peg.495

4. N-Formimino-L-glutamate iminohydrolase (rxn01640_c0), EC 3.5.3.13
   H2O + N-Formimino-L-glutamate ⇌ NH3 + N-Formyl-L-glutamate  (cytosol_0)
   Genes: fig|1185660.4.peg.1500

5. 5-Formiminotetrahydrofolate:L-glutamate N-formiminotransferase (rxn01641_c0), EC 2.1.2.5
   L-Glutamate + 5-Formiminotetrahydrofolate ⇌ Tetrahydrofolate + N-Formimino-L-glutamate  (cytosol_0)
   Genes: fig|1185660.4.peg.3594

6. 1 5 phospho D ribosyl ATP diphosphate phospho alpha D ribosyl transferase (rxn00789_c0), EC 2.4.2.17
   ATP + PRPP → PPi + H+ + Phosphoribosyl-ATP  (cytosol_0)
   Genes: fig|1185660.4.peg.1872

7. Phosphoribosyl-ATP pyrophosphohydrolase (rxn02834_c0), EC 3.6.1.31
   H2O + Phosphoribosyl-ATP → PPi + 2 H+ + Phosphoribosyl-AMP  (cytosol_0)
   Genes: fig|1185660.4.peg.1879 and fig|1185660.4.peg.1879

8. 1-(5-phospho-D-ribosyl)-AMP 1,6-hydrolase (rxn02835_c0), EC 3.5.4.19
   H2O + Phosphoribosyl-AMP ⇌ phosphoribosylformiminoaicar-phosphate  (cytosol_0)
   Genes: (fig|1185660.4.peg.1879 and fig|1185660.4.peg.1879) or fig|1185660.4.peg.2465

9. N 5 Phospho D ribosylformimino 5 amino 1 5 phospho D ribosyl 4 imidazolecarboxamide ketol isomerase (rxn03175_c0), EC 5.3.1.16
   H+ + phosphoribosylformiminoaicar-phosphate ⇌ phosphoribulosylformimino-AICAR-phosphate  (cytosol_0)
   Genes: fig|1185660.4.peg.1877

10. Imidazole-glycerol-3-phosphate synthase (rxn03135_c0), EC 2.4.2.-, 4.1.3.-, 4.3.2.10
   L-Glutamine + phosphoribulosylformimino-AICAR-phosphate → L-Glutamate + 2 H+ + D-erythro-imidazol-glycerol-phosphate + AICAR  (cytosol_0)
   Genes: (fig|1185660.4.peg.1876 and fig|1185660.4.peg.1878) or fig|1185660.4.peg.706

11. D-erythro-1-(Imidazol-4-yl)glycerol 3-phosphate hydro-lyase (rxn02473_c0), EC 4.2.1.19
   D-erythro-imidazol-glycerol-phosphate → H2O + imidazole acetol-phosphate  (cytosol_0)
   Genes: fig|1185660.4.peg.1875 or (fig|1185660.4.peg.4405 or fig|1185660.4.peg.3491)

12. L-Histidinol-phosphate phosphohydrolase (rxn02160_c0), EC 3.1.3.15
   H2O + L-histidinol-phosphate → Phosphate + L-Histidinol  (cytosol_0)
   Genes: fig|1185660.4.peg.1875

13. L-Histidinol:NAD+ oxidoreductase (rxn02159_c0), EC 1.1.1.23
   NAD + L-Histidinol ⇌ NADH + H+ + L-Histidinal  (cytosol_0)
   Genes: fig|1185660.4.peg.1873 or fig|1185660.4.peg.1873

14. L-Histidinal:NAD+ oxidoreductase (rxn00863_c0), EC 1.1.1.23
   H2O + NAD + L-Histidinal → NADH + 2 H+ + L-Histidine  (cytosol_0)
   Genes: fig|1185660.4.peg.1873 or fig|1185660.4.peg.1873

15. L histidine ammonia lyase urocanate forming (rxn00867_c0), EC 4.3.1.3
   L-Histidine → NH3 + Urocanate  (cytosol_0)
   Genes: fig|1185660.4.peg.1498

16. 4,5-Dihydro-4-oxo-5-imidazolepropanoate hydro-lyase (rxn02085_c0), EC 4.2.1.49
   H+ + 4-Imidazolone-5-propanoate ⇌ H2O + Urocanate  (cytosol_0)
   Genes: fig|1185660.4.peg.1496

17. L histidine carboxy lyase histamine forming (rxn00866_c0), EC 4.1.1.22, 4.1.1.28
   H+ + L-Histidine ⇌ CO2 + Histamine  (cytosol_0)
   Genes: fig|1185660.4.peg.850

18. 4-imidazolone-5-propanoate amidohydrolase (rxn01642_c0), EC 3.5.2.7
   H2O + H+ + 4-Imidazolone-5-propanoate → N-Formimino-L-glutamate  (cytosol_0)
   Genes: fig|1185660.4.peg.1499 or fig|1185660.4.peg.3883

19. Imidazole acetaldehyde:NAD+ oxidoreductase (rxn02853_c0), EC 1.2.1.3
   H2O + NAD + Imidazole acetaldehyde → NADH + 2 H+ + 4-Imidazoleacetate  (cytosol_0)
   Genes: fig|1185660.4.peg.4081 or fig|1185660.4.peg.4079 or fig|1185660.4.peg.4080 or fig|1185660.4.peg.911

Genes: fig|1185660.4.peg.1874, fig|1185660.4.peg.1498, fig|1185660.4.peg.1500, fig|1185660.4.peg.1872, fig|1185660.4.peg.1875, fig|1185660.4.peg.1873, fig|1185660.4.peg.1497, fig|1185660.4.peg.1879, fig|1185660.4.peg.2465, fig|1185660.4.peg.1877, fig|1185660.4.peg.1499, fig|1185660.4.peg.3883, fig|1185660.4.peg.1876, fig|1185660.4.peg.1878, fig|1185660.4.peg.706, fig|1185660.4.peg.4081, fig|1185660.4.peg.4079, fig|1185660.4.peg.4080, fig|1185660.4.peg.911, fig|1185660.4.peg.495, fig|1185660.4.peg.1496, fig|1185660.4.peg.850, fig|1185660.4.peg.4405, fig|1185660.4.peg.3491, fig|1185660.4.peg.3594